One subsystem of 1261058.4 (emmamglass/bacterialvaginosis_interactions), a genome-scale metabolic model of Gardnerella vaginalis JCP7276: 12 reactions and 10 genes.
The model file names no subsystems; reactions are grouped by the subsystem or pathway that their identifiers have in BiGG, VMH, KEGG or MetaCyc, so a group may be only a fragment of its pathway.
The model names genes by KEGG entries, such as gvh:HMPREF9231_0799. These are probably homologs, not this organism's own genes.

reaction | equation | compartment | EC | gene rule | PMID
Shikimate 5-Dehydrogenase | Shikimate + NADP <-> 3-Dehydroshikimate + NADPH + H+ | cytosol | 1.1.1.25, 1.1.1.282 | gvh:HMPREF9231_0799 | -
3-DEHYDROQUINATE-DEHYDRATASE-RXN | 5-Dehydroquinate <-> H2O + 3-Dehydroshikimate | cytosol | 4.2.1.10 | gvg:HMPREF0421_21085 | -
L-Arogenate hydro-lyase (decarboxylating) | Pretyrosine + H+ -> H2O + CO2 + L-Phenylalanine | cytosol | 4.2.1.51, 4.2.1.91 | gvh:HMPREF9231_0415 or vbr:A6E01_16510 or bbay:A4V04_08065 | -
3-Dehydroquinate-Synthase-Rxn.D | DAHP -> 5-Dehydroquinate + Phosphate | cytosol | 4.2.3.4 | gvg:HMPREF0421_21086 | -
ATP:shikimate 3-phosphotransferase | ATP + Shikimate <-> ADP + H+ + 3-phosphoshikimate | cytosol | 2.7.1.71 | gvg:HMPREF0421_21086 | -
3-Phosphoshikimate 1-Carboxyvinyltransferase | 3-phosphoshikimate + Phosphoenolpyruvate -> Phosphate + 5-O--1-Carboxyvinyl-3-phosphoshikimate | cytosol | 2.5.1.19 | gvg:HMPREF0421_20573 | -
Chorismate Synthase | 5-O--1-Carboxyvinyl-3-phosphoshikimate -> Phosphate + Chorismate | cytosol | 4.2.3.5 | gvh:HMPREF9231_0449 | -
Chorismate Mutase | Chorismate -> Prephenate | cytosol | 5.4.99.5 | gvh:HMPREF9231_1339 or gvh:HMPREF9231_0415 | -
Prephenate Dehydratase | H+ + Prephenate -> H2O + CO2 + Phenylpyruvate | cytosol | 4.2.1.51, 4.2.1.91 | gvh:HMPREF9231_0415 or vbr:A6E01_16510 or bbay:A4V04_08065 | -
ANPRT | Anthranilate + PRPP -> N-5-phosphoribosyl-anthranilate + PPi + H+ | cytosol | 2.4.2.18 | daa:AKL17_1428 | -
N-(5-Phospho-beta-D-ribosyl)anthranilate ketol-isomerase | N-5-phosphoribosyl-anthranilate <-> 1-(2-carboxyphenylamino)-1-deoxyribulose 5-phosphate | cytosol | 5.3.1.24 | - | -
1-(2-Carboxyphenylamino)-1-Deoxy-D-Ribulose-5-Phosphate Carboxy-Lyase(Cyclizing) | 1-(2-carboxyphenylamino)-1-deoxyribulose 5-phosphate + H+ -> Indoleglycerol phosphate + H2O + CO2 | cytosol | 4.1.1.48 | - | -

Subsystem: Phenylalanine, tyrosine and tryptophan biosynthesis